Methionine Metabolism in an organism or community that the file does not name
Subsystem of SRR9206035.asm1 (Gibbons-Lab/2021_microbiome_course_data), a genome-scale metabolic model of an organism or community that the file does not name. It holds 23 reactions and 12 genes.
The model file names no subsystems; reactions are grouped by the subsystem or pathway that their identifiers have in BiGG, VMH, KEGG or MetaCyc, so a group may be only a fragment of its pathway.

- Acetyl-CoA + L-Homoserine → O Acetyl L homoserine + Coenzyme A in the cytosol. Homoserine O trans acetylase (EC 2.3.1.31), encoded by k141_62_125 or k141_62_126.
- O Acetyl L homoserine + Methanethiol → Acetate + H+ + L-Methionine in the cytosol. O acetylhomoserine  thiol  lyase (EC 2.5.1.49), encoded by k141_62_125 or (k141_22_123 and k141_62_125).
- Acetate + H+ + L-Homocysteine + Sulfite + Oxidized thioredoxin → O Acetyl L homoserine + Reduced thioredoxin + Thiosulfate in the cytosol. HCYSS2, encoded by k141_62_125.
- O Acetyl L homoserine + Hydrogen sulfide → Acetate + H+ + L-Homocysteine in the cytosol. O acetylhomoserine  thiol  lyase (EC 2.5.1.49), encoded by k141_62_125.
- O Acetyl L homoserine + L-Cysteine ⇌ Acetate + L-Cystathionine + H+ in the cytosol. Metb1 (rev) (EC 2.5.1.48), encoded by k141_62_125.
- L-Cystathionine + H2O → 2-Oxobutanoate + L-Cysteine + Ammonium in the cytosol. Cystathionine g lyase (EC 4.4.1.1), encoded by k141_62_125.
- L-Cysteine + O-Succinyl-L-homoserine → L-Cystathionine + H+ + Succinate in the cytosol. O-succinylhomoserine lyase (L-cysteine) (EC 2.5.1.48), encoded by k141_62_125.
- L-Cystathionine + H2O → L-Homocysteine + Ammonium + Pyruvate in the cytosol. Cystathionine b-lyase (EC 4.4.1.8), encoded by k141_45_24 or k141_62_125.
- S-Adenosyl-L-homocysteine + H2O ⇌ Adenosine + L-Homocysteine in the cytosol. Adenosylhomocysteinase (EC 3.3.1.1), encoded by k141_33_91.
- L-Homocysteine + L-Serine → L-Cystathionine + H2O in the cytosol. Cystathionine beta synthase (EC 4.2.1.22), encoded by k141_22_123.
- S-Adenosyl-L-methionine + L-Homocysteine → S-Adenosyl-L-homocysteine + H+ + L-Methionine in the cytosol. Homocysteine S-methyltransferase (EC 2.1.1.10), encoded by k141_32_56 or k141_49_46.
- S-Adenosyl-L-methionine + Cytosine ⇌ 5-Methylcytosine + S-Adenosyl-L-homocysteine + H+ in the cytosol. Cytosine 5 methyltransferase (EC 2.1.1.37), encoded by k141_62_96.
- ATP + H2O + L-Methionine → S-Adenosyl-L-methionine + Phosphate + Diphosphate in the cytosol. Methionine adenosyltransferase (EC 2.5.1.6), encoded by k141_56_3.
- H2O + L-Methionine → 2-Oxobutanoate + Methanethiol + Ammonium in the cytosol. Methionine g lyase (EC 4.4.1.11), encoded by k141_62_125.
- Hydrogen peroxide + L-Methionine → H2O + L-Methionine Sulfoxide in the cytosol. Methionine oxidation (spontaneous), spontaneous (no gene).
- L-Methionine Sulfoxide + Reduced thioredoxin → H2O + L-Methionine + Oxidized thioredoxin in the cytosol. L-methionine-S-oxide reductase (EC 1.8.4.13, 1.8.4.14), encoded by k141_45_17 or k141_62_36 or (k141_45_17 and k141_62_36).
- Hydrogen peroxide + L-Methionine → H2O + L-methionine-R-sulfoxide in the cytosol. Methionine oxidation 2 (spontaneous), spontaneous (no gene).
- L-methionine-R-sulfoxide + Reduced thioredoxin → H2O + L-Methionine + Oxidized thioredoxin in the cytosol. L-methionine-R-sulfoxide reductase (EC 1.8.4.14), encoded by k141_45_17 or k141_62_36 or (k141_45_17 and k141_62_36).
- L-Homocysteine + 5 Methyltetrahydropteroyltri L glutamate C25H36N8O12 ⇌ Tetrahydropteroyltri L glutamate C24H34N8O12 + L-Methionine in the cytosol. MS_1, encoded by k141_45_58.
- 5-Methyltetrahydrofolate + L-Homocysteine → H+ + L-Methionine + 5,6,7,8-Tetrahydrofolate in the cytosol. Methionine synthase (EC 2.1.1.13), encoded by k141_49_46.
- Hydrogen sulfide + O-Succinyl-L-homoserine ⇌ L-Homocysteine + Succinate + H+ in the cytosol. O succinylhomoserine lyase  H2S (EC 2.5.1.-, 2.5.1.48), encoded by k141_62_125.
- Hydrogen sulfide + O-Succinyl-L-homoserine ⇌ H+ + L-Homocysteine + Succinate in the cytosol. O-succinylhomoserine lyase (H2S) (EC 2.5.1.-, 2.5.1.48), encoded by k141_62_125.
- H2O + O-Succinyl-L-homoserine → 2-Oxobutanoate + H+ + Ammonium + Succinate in the cytosol. O succinylhomoserine lyase  elimination   reversible (EC 2.5.1.48, 4.2.99.9), encoded by k141_62_125.